One subsystem of output_pathwaytools_CFT073 (PaulineGHG/aucomana), a genome-scale metabolic model of an organism or community that the file does not name: 12 reactions and 17 genes.

reaction | equation | compartment | EC | gene rule | PMID
Enolase | 2-phospho-D-glycerate <-> H2O + phosphoenolpyruvate | cytosol | - | c3344 | -
Pyruvate kinase I | H+ + phosphoenolpyruvate + ADP -> pyruvate + ATP | cytosol | - | (c2071) or (c2268) | -
Phosphoenolpyruvate synthase | H2O + ATP + pyruvate <-> 2 H+ + phosphate + phosphoenolpyruvate + AMP | cytosol | - | c2098 | -
Probable phosphoglycerate mutase 2 | 2-phospho-D-glycerate <-> 3-phospho-D-glycerate | cytosol | - | (c4438) or (c5482) or (c0831) | -
Phosphoglycerate kinase | 3-phospho-D-glycerate + ATP <-> 3-phospho-D-glyceroyl phosphate + ADP | cytosol | - | c3504 | -
Glyceraldehyde 3-phosphate dehydrogenase A | D-glyceraldehyde 3-phosphate + phosphate + NAD+ <-> H+ + 3-phospho-D-glyceroyl phosphate + NADH | cytosol | - | (c1843) or (c2184) | -
Probable phosphoglycerate mutase 2 | 2-phospho-D-glycerate <-> 3-phospho-D-glycerate | cytosol | - | (c4438) or (c5482) or (c0831) | -
Glucose-6-phosphate isomerase | D-glucopyranose 6-phosphate <-> β-D-fructofuranose 6-phosphate | cytosol | - | c4991 | -
6-phosphofructokinase isozyme 2 | ATP + β-D-fructofuranose 6-phosphate -> H+ + ADP + β-D-fructose 1,6-bisphosphate | cytosol | - | (c2121) or (c4867) | -
Fructose-bisphosphate aldolase class II | β-D-fructose 1,6-bisphosphate <-> glycerone phosphate + D-glyceraldehyde 3-phosphate | cytosol | - | (c3503) or (c2623) | -
Triosephosphate isomerase | D-glyceraldehyde 3-phosphate <-> glycerone phosphate | cytosol | - | c4871 | -
Fructose-1,6-bisphosphatase | β-D-fructose 1,6-bisphosphate + H2O -> phosphate + β-D-fructofuranose 6-phosphate | cytosol | - | c5329 | -

Genes: c3344, c4438, c5482, c0831, c2121, c4867, c3503, c2623, c5329, c1843, c2184, c2071, c2268, c2098, c4991, c3504, c4871

Subsystem: glycolysis I (from glucose 6-phosphate)